Alanine, aspartate and glutamate metabolism in Zymomonas mobilis subsp. mobilis ZM4 = ATCC 31821
Subsystem of Supplementary_file_1_iZM516 (AaroncrowAries/etiZM564), a genome-scale metabolic model of Zymomonas mobilis subsp. mobilis ZM4 = ATCC 31821. It holds 16 reactions and 18 genes.
The model file names no subsystems; reactions are grouped by the subsystem or pathway that their identifiers have in BiGG, VMH, KEGG or MetaCyc, so a group may be only a fragment of its pathway.

- 2 ADP + Phosphate + 3 H+ + Carbamoylphosphate -> H2O + 2 ATP + CO2 + NH3 in the cytosol. Carbon dioxide ammonia ligase ADP forming carbamate phosphorylating (EC 6.3.4.16, 6.3.4.16-), encoded by pyrG [ZMO1_ZMO0462].
- H2O + NAD + 4-Oxobutanoate -> NADH + Succinate + 2 H+ in the cytosol. Succinate-semialdehyde:NAD+ oxidoreductase (EC 1.2.1.16, 1.2.1.24), encoded by ssdA [ZMO1_ZMO1754].
- NADPH + 2-Oxoglutarate + L-Glutamine + H+ -> NADP + 2 L-Glutamate in the cytosol. L-Glutamate:NADP+ oxidoreductase (transaminating) (EC 1.4.1.13), encoded by gltD [ZMO1_ZMO1116] and gltB [ZMO1_ZMO1117].
- ATP + NH3 + L-Glutamate -> ADP + Phosphate + L-Glutamine + H+ in the cytosol. L-Glutamate:ammonia ligase (ADP-forming) (EC 6.3.1.2), encoded by glnA [ZMO1_ZMO0493].
- H2O + L-Glutamine -> NH3 + L-Glutamate in the cytosol. L-Glutamine amidohydrolase (EC 3.5.1.2, 3.5.1.38, 6.3.5.4), encoded by pabB [ZMO1_ZMO0113].
- L-Glutamate + H+ -> CO2 + GABA in the cytosol. L glutamate 1 carboxy lyase 4 aminobutanoate forming (EC 4.1.1.15), encoded by lysA1 [ZMO1_ZMO1020].
- 2-Oxoglutarate + L-Aspartate <-> L-Glutamate + Oxaloacetate in the cytosol. L-Aspartate:2-oxoglutarate aminotransferase (EC 2.6.1.1), encoded by aspB [ZMO1_ZMO0342] or ZMO1_ZMO1944 or ZMO1_ZMO1727 or ZMO1_ZMO1854 or ZMO1_ZMO0937.
- L-Glutamine + D-fructose-6-phosphate <-> L-Glutamate + D-Glucosamine phosphate in the cytosol. L glutamine D fructose 6 phosphate isomerase deaminating (EC 2.6.1.16), encoded by glmS [ZMO1_ZMO0056].
- 2-Oxoglutarate + L-Alanine <-> Pyruvate + L-Glutamate in the cytosol. Alanine aminotransferase (EC 2.6.1.2), encoded by ZMO1_ZMO1727.
- L-Alanine + Glyoxalate <-> Pyruvate + Glycine in the cytosol. L-Alanine:glyoxylate aminotransferase (EC 2.6.1.44), encoded by ZMO1_ZMOp33x012.
- H2O + ATP + L-Aspartate + L-Glutamine -> PPi + AMP + L-Glutamate + 2 H+ + L-Asparagine in the cytosol. L-aspartate:L-glutamine amido-ligase (AMP-forming) (EC 6.3.5.4), no gene assigned.
- H2O + L-Asparagine -> NH3 + L-Aspartate in the cytosol. L-Asparagine amidohydrolase (EC 3.5.1.1, 3.5.1.38), encoded by ansA [ZMO1_ZMO1683].
- H2O + O2 + L-Aspartate -> NH3 + H2O2 + Oxaloacetate in the cytosol. L-Aspartic acid:oxygen oxidoreductase (deaminating) (EC 1.4.3.16, 1.4.3.2), encoded by nadB [ZMO1_ZMO0144].
- L-Aspartate + H+ -> CO2 + L-Alanine in the cytosol. L-Aspartate 4-carboxy-lyase (EC 4.1.1.12), encoded by aspB [ZMO1_ZMO1682].
- ATP + L-Aspartate + Citrulline -> PPi + AMP + 2 H+ + L-Argininosuccinate in the cytosol. L-Citrulline:L-aspartate ligase (AMP-forming) (EC 6.3.4.5), encoded by argG [ZMO1_ZMO1036].
- L-Argininosuccinate <-> L-Arginine + Fumarate in the cytosol. 2 Nomega L argininosuccinate arginine lyase fumarate forming (EC 4.3.2.1), encoded by argH [ZMO1_ZMO1770].